SRR9205810.asm1 (Gibbons-Lab/2021_microbiome_course_data): Metabolite Repair
Organism: an organism or community that the file does not name
8 reactions and 1 gene.
The model file names no subsystems; reactions are grouped by the subsystem or pathway that their identifiers have in BiGG, VMH, KEGG or MetaCyc, so a group may be only a fragment of its pathway.

1. NADH hydratase (NADHHR)
   H2O + Nicotinamide adenine dinucleotide - reduced -> (R)-NADHX  (cytosol)
   Genes: k141_75_65 (can also be spontaneous)

2. NADHX epimerase (NADHXE)
   Adenosine 5'-(3-{5-[(2S)-5-carbamoyl-2-hydroxy-3,4-dihydropyridin-1-yl]-5-deoxy-?-D-ribofuranosyl} dihydrogen diphosphate) <-> (R)-NADHX  (cytosol)

3. NADH hydratase (NADHHS)
   H2O + Nicotinamide adenine dinucleotide - reduced -> Adenosine 5'-(3-{5-[(2S)-5-carbamoyl-2-hydroxy-3,4-dihydropyridin-1-yl]-5-deoxy-?-D-ribofuranosyl} dihydrogen diphosphate)  (cytosol)
   Genes: k141_75_65 (can also be spontaneous)

4. NADHX dehydratase (NADHXD)
   ADP + Adenosine 5'-(3-{5-[(2S)-5-carbamoyl-2-hydroxy-3,4-dihydropyridin-1-yl]-5-deoxy-?-D-ribofuranosyl} dihydrogen diphosphate) -> AMP + H+ + Nicotinamide adenine dinucleotide - reduced + Phosphate  (cytosol)

5. NADPH hydratase (NADPHHR)
   H2O + Nicotinamide adenine dinucleotide phosphate - reduced -> (R)-NADPHX  (cytosol)
   Genes: k141_75_65 (can also be spontaneous)

6. NADPHX epimerase (NADPHXE)
   (R)-NADPHX <-> (S)-NADPHX  (cytosol)

7. NADPHX dehydratase (NADPHXD)
   ADP + (S)-NADPHX -> AMP + H+ + Nicotinamide adenine dinucleotide phosphate - reduced + Phosphate  (cytosol)

8. NADPH hydratase (NADPHHS)
   H2O + Nicotinamide adenine dinucleotide phosphate - reduced -> (S)-NADPHX  (cytosol)
   Genes: k141_75_65 (can also be spontaneous)